Sulfur metabolism in Listeria monocytogenes serotype 1/2a str. 10-1047
Subsystem of 1196190.3 (emmamglass/PATHGENN), a genome-scale metabolic model of Listeria monocytogenes serotype 1/2a str. 10-1047. It holds 5 reactions and 6 genes.
The model file names no subsystems; reactions are grouped by the subsystem or pathway that their identifiers have in BiGG, VMH, KEGG or MetaCyc, so a group may be only a fragment of its pathway.
Gene identifiers with a prefix, such as mrb:Mrub_0480, appear to be sequence matches in KEGG and can belong to other species.

1. 3'-Phospho-5'-Adenylyl Sulfate 3'-Phosphohydrolase, EC 3.1.3.7
   3-phosphoadenylylsulfate + H2O -> Phosphate + APS  (cytosol)
   Genes: mrb:Mrub_0480 or lmo:lmo1575

2. alkanesulfonate, reduced-FMN:oxygen oxidoreductase, EC 1.14.14.5
   Alkanesulfonate + O2 + FMNH2 <-> RCHO + H2O + FMN + Sulfite  (cytosol)
   Genes: pam:PANA_1376 or bbt:BBta_4737 or lmo:lmo2351

3. thiosulfate:cyanide sulfurtranserase, EC 2.8.1.1
   HCN + H2S2O3 <-> Thiocyanate + H+ + Sulfite  (cytosol)
   Genes: ksd:KS2013_81

4. L-Homocysteine Hydrogen-Sulfide-Lyase (Deaminating; 2-Oxobutanoate-Forming), EC 4.4.1.2
   H2O + Homocysteine -> NH3 + H+ + 2-Oxobutyrate + H2S  (cytosol)

5. rxn40040_c
   5 H2O + 8 Cytochrome c3+ + H2S2O3 <-> 2 Sulfate + 11 H+ + 8 Cytochrome c2+  (cytosol)

Genes: mrb:Mrub_0480, lmo:lmo1575, pam:PANA_1376, bbt:BBta_4737, lmo:lmo2351, ksd:KS2013_81